One subsystem of Rmarinus_578_model (steinng/rmarinus), a genome-scale metabolic model of an organism or community that the file does not name: 17 reactions and 27 genes.

- 599 H2O + starch n=1200 repeat units (300 repeat units amylose, 900 repeat units amylopectin, corresponds to potato starch) → 50 B-Glucose + 150 D-Glucose + 200 D-Maltose + 200 Maltotriose in the extracellular space. alpha-1,4-amylase and alpha-1,6 pullulanase (EC 3.2.1.1, 3.2.1.41, 3.2.1.135, 3.2.1.3), encoded by (peg.1832 or peg.2469 or peg.1167 or peg.282) and peg.1904 and peg.283 and peg.986 and peg.1086 and peg.1782. SusD and SusC recognize and bind starch
- H2O + Maltotriose → D-Glucose + D-Maltose in the cytosol. Maltodextrin glucosidase (maltotriose) (EC 3.2.1.20), encoded by peg.1832 or peg.2469 or peg.1167 or peg.282 or peg.364 or peg.1701 or peg.472. Does this occur both extra and intracellular?? The last two genes are putative alpha amylases
- H2O + D-Maltose → 2 D-Glucose in the cytosol. alpha-glucosidase (EC 3.2.1.20), encoded by peg.364 or peg.1701 or peg.472.
- H2O + alpha, alpha-Trehalose → 2 D-Glucose in the periplasm. alpha, alpha-trehalase (periplasm) (EC 3.2.1.28), encoded by peg.118.
- D-Glucose 6-phosphate + UDPglucose ⇌ H+ + alpha, alpha-Trehalose 6-phosphate + UDP in the cytosol. alpha,alpha-trehalose-phosphate synthase (EC 2.4.1.15), encoded by peg.984.
- H2O + alpha, alpha-Trehalose 6-phosphate → Phosphate + alpha, alpha-Trehalose in the cytosol. trehalose-phosphatase (EC 3.1.3.12), encoded by peg.985.
- H2O + alpha, alpha-Trehalose → 2 D-Glucose in the cytosol. alpha, alpha-trehalase (cytosol) (EC 3.2.1.28), encoded by peg.118.
- celluose (n=500 repeating units, beta-1,4 glc) + 149 H2O → 100 cellulose (n=4 repeating units) + 50 cellobiose in the extracellular space. endoglucanase (beta-1,4 glc) (extracellular) (EC 3.2.1.4), encoded by peg.1646 or peg.75.
- cellobiose + H2O → 2 B-Glucose in the cytosol. beta-glucosidase (EC 3.2.1.21), encoded by peg.1088 or peg.1089 or peg.534 or peg.2092.
- H2O + 1,4-beta-D-Xylan → 1,4-beta-D-Xylan + 1,4-beta-D-Xylan in the extracellular space. Xylanase(1) (EC 3.2.1.8), encoded by peg.1077 or RMAR_RS05330.
- H2O + 1,4-beta-D-Xylan → 2 1,4-beta-D-Xylan in the extracellular space. Xylanase(2) (EC 3.2.1.8), encoded by peg.1077 or RMAR_RS05330.
- Glycogen → branching glycogen in the cytosol. 1,4-alpha-glucan branching enzyme (glycogen -> bglycogen) (EC 2.4.1.18), encoded by peg.1905 or peg.283.
- branching glycogen → Glycogen in the cytosol. glycogen debranching enzyme (bglycogen -> glycogen) (EC 2.4.1.18), encoded by peg.1904.
- Glycogen + Phosphate → D-Glucose 1-phosphate in the cytosol. glycogen phosphorylase, encoded by peg.1829.
- ATP + D-Glucose 1-phosphate + H+ → ADPglucose + Diphosphate in the cytosol. glucose-1-phosphate adenylyltransferase (EC 2.7.7.27), encoded by peg.2001.
- ADPglucose → ADP + Glycogen + H+ in the cytosol. glycogen synthase (ADPGlc) (EC 2.4.1.21), encoded by peg.2002.
- branching glycogen + Phosphate → D-Glucose 1-phosphate in the cytosol. glycogen phosphorylase (EC 2.4.1.1), encoded by peg.1829.

Genes: peg.1832, peg.2469, peg.1167, peg.282, peg.1904, peg.283, peg.986, peg.1086, peg.1782, peg.364, peg.1701, peg.472, peg.118, peg.984, peg.985, peg.1905, peg.1829, peg.2002, peg.2001, peg.1646, peg.75, peg.1088, peg.1089, peg.534, peg.2092, peg.1077, RMAR_RS05330

Subsystem: Starch and sucrose metabolism